K.pneumoniae_KPPR1 (kelwyres/Bactabolize): tRNA charging
Organism: Klebsiella pneumoniae
22 reactions and 23 genes.
The model file names no subsystems; reactions are grouped by the subsystem or pathway that their identifiers have in BiGG, VMH, KEGG or MetaCyc, so a group may be only a fragment of its pathway.

- L-Alanine + ATP C10H12N5O13P3 + TRNA(Ala) => L-Alanyl-tRNA(Ala) + AMP C10H12N5O7P + Diphosphate in the cytosol. Alanyl-tRNA synthetase (EC 6.1.1.7), encoded by alaS.
- L-Arginine + ATP C10H12N5O13P3 + TRNA(Arg) => AMP C10H12N5O7P + L-Arginyl-tRNA(Arg) + Diphosphate in the cytosol. Arginyl-tRNA synthetase (EC 6.1.1.19), encoded by argS.
- L-Asparagine + ATP C10H12N5O13P3 + TRNA Asn C10H17O10PR2 => AMP C10H12N5O7P + L-Asparaginyl-tRNA(Asn) + Diphosphate in the cytosol. Asparaginyl-tRNA synthetase (EC 6.1.1.22), encoded by asnS.
- L-Aspartate + ATP C10H12N5O13P3 + TRNA(Asp) => AMP C10H12N5O7P + L-Aspartyl-tRNA(Asp) + Diphosphate in the cytosol. Aspartyl-tRNA synthetase (EC 6.1.1.12, 6.1.1.23), encoded by aspS.
- ATP C10H12N5O13P3 + L-Cysteine + TRNA(Cys) => AMP C10H12N5O7P + L-Cysteinyl-tRNA(Cys) + Diphosphate in the cytosol. Cysteinyl-tRNA synthetase (EC 6.1.1.15, 6.1.1.16), encoded by cysS.
- ATP C10H12N5O13P3 + L-Glutamine + TRNA(Gln) => AMP C10H12N5O7P + L-Glutaminyl-tRNA(Gln) + Diphosphate in the cytosol. Glutaminyl-tRNA synthetase (EC 6.1.1.18), encoded by glnS.
- ATP C10H12N5O13P3 + Glycine + TRNA(Gly) => AMP C10H12N5O7P + Glycyl-tRNA(Gly) + Diphosphate in the cytosol. Glycyl-tRNA synthetase (EC 6.1.1.14), encoded by glyS and glyQ.
- ATP C10H12N5O13P3 + L-Histidine + TRNA(His) => AMP C10H12N5O7P + L-Histidyl-tRNA(His) + Diphosphate in the cytosol. Histidyl-tRNA synthetase (EC 6.1.1.21), encoded by hisS.
- ATP C10H12N5O13P3 + L-Isoleucine + TRNA(Ile) => AMP C10H12N5O7P + L-Isoleucyl-tRNA(Ile) + Diphosphate in the cytosol. Isoleucyl-tRNA synthetase (EC 6.1.1.5), encoded by ileS.
- ATP C10H12N5O13P3 + L-Leucine + TRNA(Leu) => AMP C10H12N5O7P + L-Leucyl-tRNA(Leu) + Diphosphate in the cytosol. Leucyl-tRNA synthetase (EC 6.1.1.4), encoded by leuS.
- ATP C10H12N5O13P3 + L-Lysine + TRNA(Lys) => AMP C10H12N5O7P + L-Lysine-tRNA (Lys) + Diphosphate in the cytosol. Lysyl-tRNA synthetase (EC 6.1.1.6), encoded by lysS or lysS.
- ATP C10H12N5O13P3 + L-Methionine + TRNA(Met) => AMP C10H12N5O7P + L-Methionyl-tRNA (Met) + Diphosphate in the cytosol. Methionyl-tRNA synthetase (EC 6.1.1.10), encoded by metG.
- 10-Formyltetrahydrofolate + L-Methionyl-tRNA (Met) => N-Formylmethionyl-tRNA + H+ + 5,6,7,8-Tetrahydrofolate in the cytosol. Methionyl-tRNA formyltransferase (EC 2.1.2.9), encoded by fmt.
- ATP C10H12N5O13P3 + L-Phenylalanine + TRNA(Phe) => AMP C10H12N5O7P + L-Phenylalanyl-tRNA(Phe) + Diphosphate in the cytosol. Phenylalanyl-tRNA synthetase (EC 6.1.1.20), encoded by pheT and pheS.
- ATP C10H12N5O13P3 + L-Proline + TRNA(Pro) => AMP C10H12N5O7P + Diphosphate + L-Prolyl-tRNA(Pro) in the cytosol. Prolyl-tRNA synthetase (EC 6.1.1.15), encoded by proS.
- ATP C10H12N5O13P3 + L-Serine + TRNA(Ser) => AMP C10H12N5O7P + Diphosphate + L-Seryl-tRNA(Ser) in the cytosol. Seryl-tRNA synthetase (EC 6.1.1.11), encoded by serS.
- ATP C10H12N5O13P3 + L-Serine + TRNA(SeCys) => AMP C10H12N5O7P + Diphosphate + L-Seryl-tRNA(Sec) in the cytosol. Seryl-tRNA synthetase (selenocystein) (EC 6.1.1.11), encoded by serS.
- Selenophosphate + L-Seryl-tRNA(Sec) => H+ + Phosphate + L-Selenocysteinyl-tRNA(Sec) in the cytosol. Selenocysteine synthase (EC 2.9.1.1), encoded by selA.
- ATP C10H12N5O13P3 + L-Threonine + TRNA(Thr) => AMP C10H12N5O7P + Diphosphate + L-Threonyl-tRNA(Thr) in the cytosol. Threonyl-tRNA synthetase (EC 6.1.1.3), encoded by thrS.
- ATP C10H12N5O13P3 + TRNA(Trp) + L-Tryptophan => AMP C10H12N5O7P + Diphosphate + L-Tryptophanyl-tRNA(Trp) in the cytosol. Tryptophanyl-tRNA synthetase (EC 6.1.1.2), encoded by trpS.
- ATP C10H12N5O13P3 + TRNA(Tyr) + L-Tyrosine => AMP C10H12N5O7P + Diphosphate + L-Tyrosyl-tRNA(Tyr) in the cytosol. Tyrosyl-tRNA synthetase (EC 6.1.1.1), encoded by tyrS.
- ATP C10H12N5O13P3 + TRNA(Val) + L-Valine => AMP C10H12N5O7P + Diphosphate + L-Valyl-tRNA(Val) in the cytosol. Valyl-tRNA synthetase (EC 6.1.1.9), encoded by valS.

Genes: alaS, argS, asnS, aspS, cysS, fmt, glnS, glyS, glyQ, hisS, ileS, leuS, lysS, metG, pheT, pheS, proS, selA, serS, thrS, trpS, tyrS, valS